Cardiolipin Biosynthesis CL(8:0/12:0/i-13:0/i-14:0) (SMP0305251)

Organism: Mus musculus
Category: Metabolite Pathway / Metabolic

Summary:
Cardiolipin (CL) is an important component of the inner mitochondrial membrane where it constitutes about 20% of the total lipid composition. It is essential for the optimal function of numerous enzymes that are involved in mitochondrial energy metabolism (Wikipedia). Cardiolipin biosynthesis occurs mainly in the mitochondria, but there also exists an alternative synthesis route for CDP-diacylglycerol that takes place in the endoplasmic reticulum. This second route may supplement this pathway. All membrane-localized enzymes are coloured dark green in the image. First, dihydroxyacetone phosphate (or glycerone phosphate) from glycolysis is used by the cytosolic enzyme glycerol-3-phosphate dehydrogenase [NAD(+)] to synthesize sn-glycerol 3-phosphate. Second, the mitochondrial outer membrane enzyme glycerol-3-phosphate acyltransferase esterifies an acyl-group to the sn-1 position of sn-glycerol 3-phosphate to form 1-acyl-sn-glycerol 3-phosphate (lysophosphatidic acid or LPA). Third, the enzyme 1-acyl-sn-glycerol-3-phosphate acyltransferase converts LPA into phosphatidic acid (PA or 1,2-diacyl-sn-glycerol 3-phosphate) by esterifying an acyl-group to the sn-2 position of the glycerol backbone. PA is then transferred to the inner mitochondrial membrane to continue cardiolipin synthesis. Fourth, magnesium-dependent phosphatidate cytidylyltransferase catalyzes the conversion of PA into CDP-diacylglycerol. Fifth, CDP-diacylglycerol--glycerol-3-phosphate 3-phosphatidyltransferase synthesizes phosphatidylglycerophosphate (PGP). Sixth, phosphatidylglycerophosphatase and protein-tyrosine phosphatase dephosphorylates PGP to form phosphatidylglycerol (PG). Last, cardiolipin synthase catalyzes the synthesis of cardiolipin by transferring a phosphatidyl group from a second CDP-diacylglycerol to PG. It requires a divalent metal cation cofactor.

Reactions among these elements:
1. Dihydroxyacetone phosphate + NADH => Glycerol 3-phosphate + NAD; enzyme: Glycerol-3-phosphate dehydrogenase [NAD(+)], cytoplasmic (Gpd1)
2. Octanoyl-CoA + Glycerol 3-phosphate => Coenzyme A + LysoPA(8:0/0:0); enzyme: Glycerol-3-phosphate acyltransferase (Gpam)
3. LysoPA(8:0/0:0) + Lauroyl-CoA => Coenzyme A + PA(8:0/12:0); enzyme: 1-Acyl-sn-glycerol-3-phosphate acyltransferase epsilon

Proteins:
Glycerol-3-phosphate dehydrogenase [NAD(+)], cytoplasmic (Gpd1, P13707); Glycerol-3-phosphate dehydrogenase [NAD(+)], cytoplasmic (Gpd1, Q5DTS5); 1-Acyl-sn-glycerol-3-phosphate acyltransferase epsilon (Agpat5, Q9D1E8); 1-acyl-sn-glycerol-3-phosphate acyltransferase epsilon (Agpat5, Q8CGN6); Phosphatidate cytidylyltransferase 2 (Cds2, Q99L43); Phosphatidate cytidylyltransferase 2 (Cds2, Q6NSU1); CDP-diacylglycerol--glycerol-3-phosphate 3-phosphatidyltransferase, mitochondrial (Pgs1, Q8BHF7); CDP-diacylglycerol--glycerol-3-phosphate 3-phosphatidyltransferase, mitochondrial (Pgs1, Q8R4R7); Phosphatidylglycerophosphatase and protein-tyrosine phosphatase 1 (Ptpmt1, Q66GT5); Phosphatidylglycerophosphatase and protein-tyrosine phosphatase 1 (Ptpmt1, Q9D622); Glycerol-3-phosphate acyltransferase; Cardiolipin synthase

Genes in the diagram:
Gpam, Crls1

Metabolites:
CDP-DG(i-13:0/i-14:0); Coenzyme A; Cytidine monophosphate; Cytidine triphosphate; Dihydroxyacetone phosphate; Glycerol 3-phosphate; Hydrogen Ion; Lauroyl-CoA; LysoPA(8:0/0:0); NAD; NADH; Octanoyl-CoA; PA(8:0/12:0); PG(16:0/16:0); Phosphate; Pyrophosphate; Water

References:
PMID 3027100, PMID 3755721, PMID 3015943, PMID 1721057, PMID 16682971, PMID 16141072